Mergem of iYO844 translated to bigg (mergem v1.1.0) (felipeg210303/B.-subtilis-FBA): Carbohydrate Metabolism
Organism: Bacillus subtilis subsp. subtilis str. 168
3 reactions and 3 genes.
The model file names no subsystems; reactions are grouped by the subsystem or pathway that their identifiers have in BiGG, VMH, KEGG or MetaCyc, so a group may be only a fragment of its pathway.

reaction | equation | compartment | EC | gene rule | PMID
Acetolactate decarboxylase | (S)-2-Acetolactate + H+ -> R Acetoin + CO2 | cytosol | 4.1.1.5 | alsD | -
Gluconokinase | ATP + D Gluconate <-> 6-Phospho-D-gluconate + ADP + H+ | cytosol | 2.7.1.12 | gntK | -
Hexokinase (D-glucose:ATP) | ATP + D-Glucose -> ADP + D-Glucose 6-phosphate + H+ | cytosol | 2.7.1.1, 2.7.1.2 | glcK | -

Genes: alsD, gntK, glcK